AGORA2 Enterococcus faecalis YI6 1: Nucleotide salvage pathway
Organism: Enterococcus faecalis YI6 1
4 reactions and 4 genes.

1. Adenine Phosphoribosyltransferase (ADPT), EC 2.4.2.7, 2.4.2.8
   Adenine + 5-Phospho-alpha-D-ribose 1-diphosphate -> AMP + Diphosphate  (cytosol)
   Genes: UMS_RS11485

2. Guanine Phosphoribosyltransferase (GUAPRT), EC 2.4.2.22, 2.4.2.7, 2.4.2.8
   Guanine + 5-Phospho-alpha-D-ribose 1-diphosphate -> GMP + Diphosphate  (cytosol)
   Genes: UMS_RS05030

3. Hypoxanthine Phosphoribosyltransferase (Hypoxanthine) (HXPRT), EC 2.4.2.8
   Hypoxanthine + 5-Phospho-alpha-D-ribose 1-diphosphate -> IMP + Diphosphate  (cytosol)
   Genes: UMS_RS05030

4. uracil phosphoribosyltransferase (UPPRT), EC 2.4.2.9
   5-Phospho-alpha-D-ribose 1-diphosphate + uracil -> Diphosphate + UMP  (cytosol)
   Genes: (UMS_RS11645 or UMS_RS06690) and UMS_RS11645

Genes: UMS_RS11485, UMS_RS05030, UMS_RS11645, UMS_RS06690